Transport in Bartonella henselae str. Houston-1
Subsystem of 283166.5 (emmamglass/PATHGENN), a genome-scale metabolic model of Bartonella henselae str. Houston-1. It holds 33 reactions.
The model file names no subsystems; reactions are grouped by the subsystem or pathway that their identifiers have in BiGG, VMH, KEGG or MetaCyc, so a group may be only a fragment of its pathway.

reaction | equation | compartment | EC | gene rule | PMID
rxn29122_c: TRANS-RXN0-240.cp | BIOT [extracellular] -> BIOT [cytosol] | several | - | - | -
rxn09339_c: L-tyrosine transport via diffusion (extracellular to periplasm) | L-Tyrosine [extracellular] -> L-Tyrosine [cytosol] | several | - | - | -
rxn08747_c: L-isoleucine transport via diffusion (extracellular to periplasm) | L-Isoleucine [extracellular] -> L-Isoleucine [cytosol] | several | - | - | -
rxn05224_c: Riboflavin permease | Riboflavin [extracellular] -> Riboflavin [cytosol] | several | - | - | -
rxn29888_c: Folate Transport (Plasma Membrane) | Folate [extracellular] -> Folate [cytosol] | several | - | - | -
rxn08241_c: cobalt (Co+2) transport via diffusion (extracellular to periplasm) | Co2+ [extracellular] -> Co2+ [cytosol] | several | - | - | -
rxn08155_c: L-arginine transport via diffusion (extracellular to periplasm) | L-Arginine [extracellular] -> L-Arginine [cytosol] | several | - | - | -
rxn09307_c: L-threonine transport via diffusion (extracellular to periplasm) | L-Threonine [extracellular] -> L-Threonine [cytosol] | several | - | - | -
rxn05245_c: Trans-Rxnbwi-115362.Ce.Maizeexp.Val_Val | L-Valine [extracellular] -> L-Valine [cytosol] | several | - | - | -
rxn08721_c: L-histidine transport via diffusion (extracellular to periplasm) | L-Histidine [extracellular] -> L-Histidine [cytosol] | several | - | - | -
rxn08234_c: chloride (Cl-1) transport via diffusion (extracellular to periplasm) | Cl- [extracellular] -> Cl- [cytosol] | several | - | - | -
COG3601_c: Pyridoxine active transporter | Pyridoxol [extracellular] + H2O [cytosol] + ATP [cytosol] -> ADP [cytosol] + Phosphate [cytosol] + H+ [cytosol] + Pyridoxol [cytosol] | several | - | - | -
rxn08786_c: L-leucine transport via diffusion (extracellular to periplasm) | L-Leucine [extracellular] -> L-Leucine [cytosol] | several | - | - | -
rxn09166_c: Pantothenate transport via diffusion (extracellular to periplasm) | PAN [extracellular] -> PAN [cytosol] | several | - | - | -
rxn08186_c: calcium (Ca+2) transport via diffusion (extracellular to periplasm) | Ca2+ [extracellular] -> Ca2+ [cytosol] | several | - | - | -
rxn10867_c: Nicotinamide Transport | Nicotinamide [extracellular] -> Nicotinamide [cytosol] | several | - | - | -
rxn29369_c: Trans-Rxnavi-26433.Ce.Brachyexp.2-Deoxyribose_2-Deoxyribose | Thyminose [extracellular] -> Thyminose [cytosol] | several | - | - | -
rxn05222_c: tryptophan uptake | L-Tryptophan [extracellular] -> L-Tryptophan [cytosol] | several | - | - | -
rxn05206_c: Potassium uptake | K+ [extracellular] -> K+ [cytosol] | several | 1.A.1.-.- | - | -
rxn32502_c: - | L-Glutamate [extracellular] + L-Proline [extracellular] -> L-Glutamate [cytosol] + L-Proline [cytosol] | several | - | - | -
rxn09121_c: phosphate transport via diffusion (extracellular to periplasm) | Phosphate [extracellular] -> Phosphate [cytosol] | several | - | - | -
rxn08947_c: manganese transport in via permease (no H+) | Mn2+ [extracellular] -> Mn2+ [cytosol] | several | - | - | -
rxn10834_c: Trans-Rxnbwi-115362.Ce.Maizeexp.Lys_Lys | L-Lysine [extracellular] -> L-Lysine [cytosol] | several | - | - | -
rxn08920_c: L-methionine transport via diffusion (extracellular to periplasm) | L-Methionine [extracellular] -> L-Methionine [cytosol] | several | - | - | -
rxn05616_c: magnesium transport in/out via permease (no H+) | Mg [extracellular] -> Mg [cytosol] | several | 1.A.35.-.- | - | -
rxn08284_c: L-cysteine transport via diffusion (extracellular to periplasm) | L-Cysteine [extracellular] -> L-Cysteine [cytosol] | several | - | - | -
rxn34491_c: Asparagine/Na+ symporter | L-Asparagine [extracellular] + Na+ [extracellular] -> L-Asparagine [cytosol] + Na+ [cytosol] | several | - | - | -
rxn34357_c: Aspartate:Na+ symporter | L-Aspartate [extracellular] + Na+ [extracellular] -> L-Aspartate [cytosol] + Na+ [cytosol] | several | - | - | -
rxn05226_c: D-Glucose Transport Via Pep:Pyr Pts | D-Glucose [extracellular] + Phosphoenolpyruvate [cytosol] -> Pyruvate [cytosol] + D-glucose-6-phosphate [cytosol] | several | - | - | -
rxn09118_c: L-phenylalanine transport via diffusion (extracellular to periplasm) | L-Phenylalanine [extracellular] -> L-Phenylalanine [cytosol] | several | - | - | -
rxn09247_c: L-serine via sodium symport (periplasm) | L-Serine [extracellular] + Na+ [extracellular] -> L-Serine [cytosol] + Na+ [cytosol] | several | - | - | -
rxn05216_c: Na+ Glutamine symporter | L-Glutamine [extracellular] + Na+ [extracellular] -> L-Glutamine [cytosol] + Na+ [cytosol] | several | - | - | -
rxn08661_c: glycine transport in via sodium symport (periplasm) | Glycine [extracellular] + Na+ [extracellular] -> Glycine [cytosol] + Na+ [cytosol] | several | - | - | -